A KEGG organism pathway
Organism: Endosymbiont of Rhynchophorus ferrugineus (Prokaryotes > Bacteria > other Gammaproteobacteria > Nardonella)
Genes are placed on KEGG's reference pathway by orthology. The organism may not use every step.
Only part of this genome's gene assignments is listed here.

Genes
* ppa (NARRFE1_00790): inorganic pyrophosphatase [K01507; EC 3.6.1.1]

This pathway is Oxidative phosphorylation - Endosymbiont of Rhynchophorus ferrugineus.
KEGG pathway eor00190
Class: Metabolism > Energy metabolism
